P1_B4 (Mvgnu/glyclact): Reactions with no subsystem
Organism: an organism or community that the file does not name
355 reactions and 16 genes.

1. Aryl alcohol dehydrogenase
   NADH + Phenylacetaldehyde ⇌ NAD+ + Phenylethyl alcohol  (cytosol)
   Genes: PKLBCIOL_00239

2. Acyl-CoA dehydrogenase (dodecanoyl-CoA)
   Dodecanoyl-CoA (n-C12:0CoA) + NAD+ → Trans-Dodec-2-enoyl-CoA + H+ + NADH  (cytosol)

3. AMP deaminase
   AMP + H2O → IMP + Ammonia  (cytosol)
   Genes: PKLBCIOL_01988

4. Cyanate aminohydrolase
   Cyanate + 2 H+ + Bicarbonate → 2 CO2 + Ammonia  (cytosol)
   Genes: PKLBCIOL_06029

5. Dihydromonapterin reductase
   Dihydromonapterin + H+ + NADH → NAD+ + Tetrahydromonapterin  (cytosol)

6. 1 4 dihydroxy 2 naphthoate octaprenyltransferase
   1,4-Dihydroxy-2-naphthoate + NAD+ + All-trans-Octaprenyl diphosphate → 2-Demethylmenaquinone 8 + CO2 + NADH + Diphosphate  (cytosol)

7. Flavodoxin reductase (NADPH), EC 1.19.1.1
   Flavodoxin (oxidized) - obsolete + H+ + NADPH → Flavodoxin (reduced) - obsolete + NADP+  (cytosol)

8. 2--hydroxyphenylacetate hydroxylase
   2-Hydroxyphenylacetate + H+ + NADH + O2 → H2O + Homogentisate + NAD+  (cytosol)

9. NADH peroxidase, EC 1.11.1.1
   Hydrogen peroxide + H+ + NADH → 2 H2O + NAD+  (cytosol)
   Genes: PKLBCIOL_04998 and PKLBCIOL_04999

10. Ferredoxin-Nitrite Reductase
   6 Reduced ferredoxin + 7 H+ + Nitrite → 6 Oxidized ferredoxin + 2 H2O + Ammonia  (cytosol)
   Genes: PKLBCIOL_03969

11. NADH oxidase, EC 1.6.3.1, 1.6.3.3
   H+ + NADH + O2 → Hydrogen peroxide + NAD+  (cytosol)
   Genes: PKLBCIOL_03167 or PKLBCIOL_04646

12. Ornithine cyclodeaminase
   L Ornithine → H+ + Ammonia + L-Proline  (cytosol)
   Genes: PKLBCIOL_02625

13. Biomass reaction
   0.000223 10-Formyltetrahydrofolate + 0.513689 L-Alanine + 0.000223 S-Adenosyl-L-methionine + 0.295792 L-Arginine + 0.241055 L-Asparagine + 0.241055 L-Aspartate + 54.1248 ATP + 0.005205 Calcium + 0.005205 Chloride + 0.000576 CoA + 0.0001 Co2+ + 0.133508 CTP + 0.000709 Copper + 0.09158 L-Cysteine + 0.026166 DATP + 0.027017 DCTP + 0.027017 DGTP + 0.026166 DTTP + 0.000223 FAD + 0.006715 Fe2+ + 0.007808 Iron (Fe3+) + 0.26316 L-Glutamine + 0.26316 L-Glutamate + 0.612638 Glycine + 0.215096 GTP + 48.6015 H2O + 0.094738 L-Histidine + 0.290529 L-Isoleucine + 0.195193 Potassium + 0.450531 L-Leucine + 0.343161 L-Lysine + 0.153686 L-Methionine + 0.008675 Magnesium + 0.000223 5,10-Methylenetetrahydrofolate + 0.000691 Manganese + 0.0001 Menaquinol 8 + 0.001831 NAD+ + 0.000447 NADP+ + 0.185265 L-Phenylalanine + 0.221055 L-Proline + 0.000223 Pyridoxal 5'-phosphate + 0.000223 Riboflavin C17H20N4O6 + 0.215792 L-Serine + 0.004338 Sulfate + 0.000223 5,6,7,8-Tetrahydrofolate + 0.000223 Thiamine diphosphate + 0.253687 L-Threonine + 0.056843 L-Tryptophan + 0.137896 L-Tyrosine + 0.1 Undecaprenyl-diphospho-N-acetylmuramoyl-(N-acetylglucosamine)-L-ala-D-glu-meso-2,6-diaminopimeloyl-D-ala-D-ala + 0.144104 UTP + 0.423162 L-Valine + 0.000341 Zinc → 53.95 ADP + 53.95 H+ + 53.9457 Phosphate + 0.773903 Diphosphate  (cytosol)

14. PDC
   2-(alpha-Hydroxyethyl)thiamine diphosphate ⇌ Acetaldehyde + Thiamine diphosphate  (cytosol)
   Genes: PKLBCIOL_04493

15. Pyruvate acetaldehydetransferase (decarboxylating)
   2 H+ + Pyruvate + Thiamine diphosphate → 2-(alpha-Hydroxyethyl)thiamine diphosphate + CO2  (cytosol)
   Genes: PKLBCIOL_01423

16. 2-aceto-2-hydroxybutanoate synthase
   2-(alpha-Hydroxyethyl)thiamine diphosphate + 2-Oxobutanoate → (S)-2-Aceto-2-hydroxybutanoate + H+ + Thiamine diphosphate  (cytosol)
   Genes: PKLBCIOL_01423

17. Acetolactate synthase
   2-(alpha-Hydroxyethyl)thiamine diphosphate + Pyruvate → (S)-2-Acetolactate + H+ + Thiamine diphosphate  (cytosol)
   Genes: PKLBCIOL_01423

18. Phosphoserine aminotransferase
   3-Phosphohydroxypyruvate + L-Glutamate ⇌ 2-Oxoglutarate + O-Phospho-L-serine  (cytosol)
   Genes: PKLBCIOL_04478

19. O-phospho-L-serine phosphohydrolase
   H2O + O-Phospho-L-serine → Phosphate + L-Serine  (cytosol)

20. Tryptophan synthase
   Indole + L-Serine ⇌ H2O + L-Tryptophan  (cytosol)
   Genes: PKLBCIOL_03158

21. Tryptophan synthase
   C'-(3-Indolyl)-glycerol 3-phosphate → Glyceraldehyde 3-phosphate + Indole  (cytosol)
   Genes: PKLBCIOL_03158

22. Urease
   H2O + Urea → CO2 + 2 Ammonia  (cytosol)
   Genes: PKLBCIOL_02766 and PKLBCIOL_02767 and PKLBCIOL_02768

23. 1,3-Propanediol exchange
   1,3-Propanediol ⇌  (extracellular space)

24. 1,4-alpha-D-glucan exchange, EC 2.4.1.161
   1,4-alpha-D-glucan ⇌  (extracellular space)

25. 2',3'-Cyclic AMP exchange
   2',3'-Cyclic AMP ⇌  (extracellular space)

26. 2',3'-Cyclic CMP exchange
   2',3'-Cyclic CMP ⇌  (extracellular space)

27. 2',3'-Cyclic GMP exchange
   2',3'-Cyclic GMP ⇌  (extracellular space)

28. 2',3'-Cyclic UMP exchange
   2',3'-Cyclic UMP ⇌  (extracellular space)

29. 2-3-dihydroxybenzoylserine trimer Exchange
   2-3-dihydroxybenzoylserine trimer ⇌  (extracellular space)

30. 2 5 diketo D gluconate exchange
   2,5-diketo-D-gluconate ⇌  (extracellular space)

31. Meso-2,6-Diaminoheptanedioate exchange
   Meso-2,6-Diaminoheptanedioate ⇌  (extracellular space)

32. EX_2ameph_e
   2-Aminoethylphosphonate ⇌  (extracellular space)

33. 2-Dehydro-3-deoxy-D-gluconate exchange
   2-Dehydro-3-deoxy-D-gluconate ⇌  (extracellular space)

34. 2  Hydroxymethyl phenol exchange
   2 Hydroxymethyl phenol ⇌  (extracellular space)

35. N  2 methyl 3 5 dinitrophenyl  4 methyl 3 5 dinitroaniline exchange
   N 2 methyl 3 5 dinitrophenyl 4 methyl 3 5 dinitroaniline ⇌  (extracellular space)

36. 2-Oxobutanoate exchange
   2-Oxobutanoate ⇌  (extracellular space)

37. D Glycerate 2 phosphate exchange
   D-Glycerate 2-phosphate ⇌  (extracellular space)

38. 2 Phosphoglycolate exchange
   2-Phosphoglycolate ⇌  (extracellular space)

39. N N bis 3 5 dinitrotolyl  amine exchange
   N N bis 3 5 dinitrotolyl amine ⇌  (extracellular space)

40. 3'-AMP exchange
   3 AMP ⇌  (extracellular space)

41. 3'-cmp exchange
   3 CMP ⇌  (extracellular space)

42. 3'-GMP exchange
   Guanosine 3 phosphate ⇌  (extracellular space)

43. 3-Methylbutanoic acid exchange
   3-Methylbutanoic acid ⇌  (extracellular space)

44. 3 Phospho D glycerate exchange
   3-Phospho-D-glycerate ⇌  (extracellular space)

45. 3'-UMP exchange
   3 UMP ⇌  (extracellular space)

46. 4-Aminobutanoate exchange
   4-Aminobutanoate ⇌  (extracellular space)

47. 4-Amino-5-hydroxymethyl-2-methylpyrimidin e exchange
   4-Amino-5-hydroxymethyl-2-methylpyrimidine ⇌  (extracellular space)

48. 4-Hydroxy-benzyl alcohol exchange
   4-Hydroxy-benzyl alcohol ⇌  (extracellular space)

49. 4-Hydroxybenzaldehyde exchange
   4-Hydroxybenzaldehyde ⇌  (extracellular space)

50. EX 4hbz LPAREN e RPAREN
   4-Hydroxybenzoate ⇌  (extracellular space)

51. 4 hydroxy phenylacetic acid exhcnage
   4 Hydroxyphenylacetic acid C8H8O3 ⇌  (extracellular space)

52. 4 hydroxyphenylacetate exchange
   4-Hydroxyphenylacetate ⇌  (extracellular space)

53. Exchange reaction for hydroxy proline
   Trans 4 Hydroxy L proline ⇌  (extracellular space)

54. 5 Aminopentanoate exchange
   5-Aminopentanoate ⇌  (extracellular space)

55. L-alanine-D-glutamate-meso-2,6-diaminoheptanedioate exchange
   L-alanine-D-glutamate-meso-2,6-diaminoheptanedioate ⇌  (extracellular space)

56. L-alanine-L-glutamate exchange
   L-alanine-L-glutamate ⇌  (extracellular space)

57. L-Cysteate exchange
   L-Cysteate ⇌  (extracellular space)

58. EX_abg4_e
   4-aminobenzoate-glutamate ⇌  (extracellular space)

59. L Arabinitol exchange
   L Arabinitol ⇌  (extracellular space)

60. L Arabinitol exchange
   L Arabinitol ⇌  (extracellular space)

61. Acetate exchange
   Acetate ⇌  (extracellular space)

62. Acetoacetate exchange
   Acetoacetate ⇌  (extracellular space)

63. Acetaldehyde exchange
   Acetaldehyde ⇌  (extracellular space)

64. N-Acetyl-D-glucosamine exchange
   N-Acetyl-D-glucosamine ⇌  (extracellular space)

65. N-Acetyl-D-mannosamine exchange
   N-Acetyl-D-mannosamine ⇌  (extracellular space)

66. N-Acetylneuraminate exchange
   N-Acetylneuraminate ⇌  (extracellular space)

67. Cisaconitate exchange
   Cis-Aconitate ⇌  (extracellular space)

68. O-Acetyl-L-serine exchange
   O-Acetyl-L-serine ⇌  (extracellular space)

69. EX actn R LPAREN e RPAREN
   R Acetoin ⇌  (extracellular space)

70. EX ad LPAREN e RPAREN
   Acetamide ⇌  (extracellular space)

71. Adenine exchange
   Adenine ⇌  (extracellular space)

72. 2-Oxoglutarate exchange
   2-Oxoglutarate ⇌  (extracellular space)

73. Beta-Alanine exchange
   Beta-Alanine ⇌  (extracellular space)

74. Ala L asp L exchange
   Ala L asp L ⇌  (extracellular space)

75. Ala L glu L exchange
   Ala L glu L ⇌  (extracellular space)

76. EX_ala_L_thr__L_e
   Ala-L-Thr-L ⇌  (extracellular space)

77. D-Alanine exchange
   D-Alanine ⇌  (extracellular space)

78. L-Alanine exchange
   L-Alanine ⇌  (extracellular space)

79. Ala-gln exchange
   Ala-Gln ⇌  (extracellular space)

80. Ala-His exchange
   Ala-His ⇌  (extracellular space)

81. Ala-leu exchange
   Ala-Leu ⇌  (extracellular space)

82. D-Alanyl-D-alanine exchange
   D-Alanyl-D-alanine ⇌  (extracellular space)

83. L-alanylglycine exchange
   L-alanylglycine ⇌  (extracellular space)

84. L alaninylhistidine exchange
   L alaninylhistidine ⇌  (extracellular space)

85. L alaninylleucine exchange
   L alaninylleucine ⇌  (extracellular space)

86. L alaninylthreonine exchange
   L alaninylthreonine ⇌  (extracellular space)

87. L alaninyltryptophan exchange
   L alaninyltryptophan ⇌  (extracellular space)

88. D-Allose exchange
   D-Allose ⇌  (extracellular space)

89. AMP exchange
   AMP ⇌  (extracellular space)

90. N-Acetyl-D-glucosamine(anhydrous)N-Acetylmuramic acid exchange
   N-Acetyl-D-glucosamine(anhydrous)N-Acetylmuramic acid ⇌  (extracellular space)

91. L-Arabinose exchange
   L-Arabinose ⇌  (extracellular space)

92. Arbutin exchange
   Arbutin ⇌  (extracellular space)

93. L-Arginine exchange
   L-Arginine ⇌  (extracellular space)

94. L-Ascorbate exchange
   L-Ascorbate ⇌  (extracellular space)

95. L-Asparagine exchange
   L-Asparagine ⇌  (extracellular space)

96. Arsenite exchange
   Arsenite ⇌  (extracellular space)

97. Arsenate exchange
   Arsenate ⇌  (extracellular space)

98. D-Aspartate exchange
   D-Aspartate ⇌  (extracellular space)

99. L-Aspartate exchange
   L-Aspartate ⇌  (extracellular space)

100. R R  2 3 Butanediol exchange
   R R 2 3 Butanediol ⇌  (extracellular space)

101. Biotin exchange
   Biotin ⇌  (extracellular space)

102. Butanol exchange
   Butanol ⇌  (extracellular space)

103. Butyrate (n-C4:0) exchange
   Butyrate (n-C4:0) ⇌  (extracellular space)

104. Butanesulfonate exchange
   Butanesulfonate ⇌  (extracellular space)

105. Butanesulfonate exchange
   Butanesulfonate ⇌  (extracellular space)

106. Benzoate exchange
   Benzoate ⇌  (extracellular space)

107. Benzaldehyde exchange
   Benzaldehyde ⇌  (extracellular space)

108. Benzyl alcohol exchange
   Benzyl alcohol ⇌  (extracellular space)

109. Calcium exchange, EC 3.6.3.8
   Calcium ⇌  (extracellular space)

110. Exchange reaction for carnosine
   L-Carnosine ⇌  (extracellular space)

111. Cellulose (n=4 repeating units) exchange
   Cellulose (n=4 repeating units) ⇌  (extracellular space)

112. Cellobiose exchange
   Cellobiose ⇌  (extracellular space)

113. Cys-Gly exchange
   Cys Gly ⇌  (extracellular space)

114. Choline exchange
   Choline ⇌  (extracellular space)

115. EX chols LPAREN e RPAREN
   Choline sulfate ⇌  (extracellular space)

116. Chorismate exchange
   Chorismate ⇌  (extracellular space)

117. Citrate exchange
   Citrate ⇌  (extracellular space)

118. Chloride exchange
   Chloride ⇌  (extracellular space)

119. CMP exchange
   CMP ⇌  (extracellular space)

120. CO2 exchange
   CO2 ⇌  (extracellular space)

121. Co2+ exchange
   Co2+ ⇌  (extracellular space)

122. L-Carnitine exchange
   L-Carnitine ⇌  (extracellular space)

123. Crotonobetaine exchange
   Crotonobetaine ⇌  (extracellular space)

124. Cu2+ exchange
   Copper ⇌  (extracellular space)

125. Cu+ exchange
   Cu+ ⇌  (extracellular space)

126. Hydrogen cyanide exchange
   Hydrogen cyanide ⇌  (extracellular space)

127. Cyanate exchange
   Cyanate ⇌  (extracellular space)

128. L-Cysteine exchange
   L-Cysteine ⇌  (extracellular space)

129. Cytidine exchange
   Cytidine ⇌  (extracellular space)

130. EX_dachi_e
   Diacetylchitobiose ⇌  (extracellular space)

131. Deoxyadenosine exchange
   Deoxyadenosine ⇌  (extracellular space)

132. DAMP exchange
   DAMP ⇌  (extracellular space)

133. Decanoate (n-C10:0) exchange
   Decanoate (n-C10:0) ⇌  (extracellular space)

134. DCMP exchange
   DCMP ⇌  (extracellular space)

135. Deoxycytidine exchange
   Deoxycytidine ⇌  (extracellular space)

136. Dextrin exchange
   Dextrin ⇌  (extracellular space)

137. DGMP exchange
   DGMP ⇌  (extracellular space)

138. Deoxyguanosine exchange
   Deoxyguanosine ⇌  (extracellular space)

139. DIMP exchange
   DIMP C10H12N4O7P ⇌  (extracellular space)

140. Deoxyinosine exchange
   Deoxyinosine ⇌  (extracellular space)

141. Deoxy D Ribose exchange
   Deoxyribose ⇌  (extracellular space)

142. DTMP exchange
   DTMP ⇌  (extracellular space)

143. DUMP exchange
   DUMP ⇌  (extracellular space)

144. Deoxyuridine exchange
   Deoxyuridine ⇌  (extracellular space)

145. Ethanesulfonate exchange
   Ethanesulfonate ⇌  (extracellular space)

146. Ethanesulfonate exchange
   Ethanesulfonate ⇌  (extracellular space)

147. Ethanol exchange
   Ethanol ⇌  (extracellular space)

148. Exchange of Flavin adenine dinucleotide oxidized
   FAD ⇌  (extracellular space)

149. Fe2+ exchange
   Fe2+ ⇌  (extracellular space)

150. Fe3+ exchange
   Iron (Fe3+) ⇌  (extracellular space)

151. Fe(III)dicitrate exchange
   Fe(III)dicitrate ⇌  (extracellular space)

152. 2-3-dihydroxybenzoylserine trimer-Fe-III Exchange
   2-3-dihydroxybenzoylserine trimer-Fe-III ⇌  (extracellular space)

153. Ferrypyoverdine  P putida KT2440 specific  exchange
   Ferrypyoverdine P putida KT2440 specific ⇌  (extracellular space)

154. Ferroxamine exchange
   Generic ferrioxamine-Fe-III ⇌  (extracellular space)

155. Ferroxamine minus Fe(3) exchange
   Ferroxamine minus Fe(3) ⇌  (extracellular space)

156. FMN exchange
   FMN C17H19N4O9P ⇌  (extracellular space)

157. EX fol LPAREN e RPAREN
   Folate ⇌  (extracellular space)

158. Formate exchange
   Formate ⇌  (extracellular space)

159. D-Fructose exchange
   D-Fructose ⇌  (extracellular space)

160. EX_fuc_e
   L-fuculose ⇌  (extracellular space)

161. Sn-Glycero-3-phosphocholine exchange
   Sn-Glycero-3-phosphocholine ⇌  (extracellular space)

162. Sn-Glycero-3-phosphoethanolamine exchange
   Sn-Glycero-3-phosphoethanolamine ⇌  (extracellular space)

163. Glycerophosphoglycerol exchange
   Glycerophosphoglycerol ⇌  (extracellular space)

164. Sn-Glycero-3-phospho-1-inositol exchange
   Sn-Glycero-3-phospho-1-inositol ⇌  (extracellular space)

165. Glycerophosphoserine exchange
   Glycerophosphoserine ⇌  (extracellular space)

166. 4-Hydroxy-benzyl alcohol exchange
   Beta D glucose 6 phosphate ⇌  (extracellular space)

167. Beta D-Galactose exchange
   Beta D-Galactose ⇌  (extracellular space)

168. D-Galactose exchange
   D-Galactose ⇌  (extracellular space)

169. D-Galactarate exchange
   D-Galactarate ⇌  (extracellular space)

170. Galactomannan(n=4 repeat units mannose, beta-1,4 man) exchange
   Galactomannan(n=4 repeat units mannose, alpha-1,4 man) ⇌  (extracellular space)

171. Galactomannan(n=6 repeat units mannose, beta-1,4 man) exchange
   Galactomannan(n=6 repeat units mannose, alpha-1,4 man) ⇌  (extracellular space)

172. Galactitol exchange
   Galactitol ⇌  (extracellular space)

173. D-Galacturonate exchange
   D-Galacturonate ⇌  (extracellular space)

174. D-Glucosamine exchange
   D-Glucosamine ⇌  (extracellular space)

175. D-Glucose exchange
   D-Glucose ⇌  (extracellular space)

176. EX_glc__aD_e
   Alpha D-glucose ⇌  (extracellular space)

177. Glucomannan (n=4 repeat units, glc beta-1,4 man) exchange
   Glucomannan (n=4 repeat units, glc beta-1,4 man) ⇌  (extracellular space)

178. Glucomannan (n=6 repeat units, glc beta-1,4 man) exchange
   Glucomannan (n=6 repeat units, glc beta-1,4 man) ⇌  (extracellular space)

179. D Gluconate exchange
   D Gluconate ⇌  (extracellular space)

180. D-Gluconate exchange
   D-Gluconate ⇌  (extracellular space)

181. D-Glucarate exchange
   D-Glucarate ⇌  (extracellular space)

182. D-Glucuronate exchange
   D-Glucuronate ⇌  (extracellular space)

183. L-Glutamine exchange
   L-Glutamine ⇌  (extracellular space)

184. L-Glutamate exchange
   L-Glutamate ⇌  (extracellular space)

185. Glutarate exchange
   Glutarate ⇌  (extracellular space)

186. Gly asn L exchange
   Gly asn L ⇌  (extracellular space)

187. Gly asp L exchange
   Gly asp L ⇌  (extracellular space)

188. Gly-cys exchange
   Gly-Cys ⇌  (extracellular space)

189. Glycine exchange
   Glycine ⇌  (extracellular space)

190. EX_gly_gln_e
   Gly-Gln ⇌  (extracellular space)

191. Gly glu L exchange
   Gly glu L ⇌  (extracellular space)

192. EX_gly_leu_e
   Gly-Leu ⇌  (extracellular space)

193. Gly-met exchange
   Gly-Met ⇌  (extracellular space)

194. Gly-Phe exchange
   Gly-Phe ⇌  (extracellular space)

195. Gly pro L exchange
   Gly pro L C7H12N2O3 ⇌  (extracellular space)

196. Gly-tyr exchange
   Gly-Tyr ⇌  (extracellular space)

197. D-Glyceraldehyde exchange
   D-Glyceraldehyde ⇌  (extracellular space)

198. Glycine betaine exchange
   Glycine betaine ⇌  (extracellular space)

199. Glycerol 3-phosphate exchange
   Glycerol 3-phosphate ⇌  (extracellular space)

200. Glycerol exchange
   Glycerol ⇌  (extracellular space)

201. Glycolate exchange
   Glycolate ⇌  (extracellular space)

202. L glycinylglutamine exchange
   L glycinylglutamine ⇌  (extracellular space)

203. L glycinylglutamate exchange
   L glycinylglutamate ⇌  (extracellular space)

204. Exchange reaction for glycylglycine
   Glycylglycine ⇌  (extracellular space)

205. EX_glyglygln_e
   Glycine-glycine-glutamine tripeptide ⇌  (extracellular space)

206. L Glycinylmethionine exchange
   L Glycinylmethionine ⇌  (extracellular space)

207. Exchange reaction for glycylphenylalaine
   Glycylphenylalanine ⇌  (extracellular space)

208. L glycinylserine exchange
   L glycinylserine ⇌  (extracellular space)

209. GMP exchange
   GMP ⇌  (extracellular space)

210. Guanosine exchange
   Guanosine ⇌  (extracellular space)

211. Oxidized glutathione exchange
   Oxidized glutathione ⇌  (extracellular space)

212. Reduced glutathione exchange
   Reduced glutathione ⇌  (extracellular space)

213. Guanine exchange
   Guanine ⇌  (extracellular space)

214. H2 exchange
   Hydrogen ⇌  (extracellular space)

215. Hydrogen peroxide exchange
   Hydrogen peroxide ⇌  (extracellular space)

216. H2O exchange
   H2O ⇌  (extracellular space)

217. Hydrogen sulfide exchange
   Hydrogen sulfide ⇌  (extracellular space)

218. H+ exchange
   H+ ⇌  (extracellular space)

219. EX_ham_e
   Hydroxylamine ⇌  (extracellular space)

220. EX hco3 LPAREN e RPAREN
   Bicarbonate ⇌  (extracellular space)

221. Hexanesulfonate exchange
   Hexanesulfonate ⇌  (extracellular space)

222. L-Histidine exchange
   L-Histidine ⇌  (extracellular space)

223. L histidinylglycine exchange
   L histidinylglycine ⇌  (extracellular space)

224. L histidinylhistidine exchange
   L histidinylhistidine ⇌  (extracellular space)

225. L-Homoserine exchange
   L-Homoserine ⇌  (extracellular space)

226. Hydroquinone exchange
   Hydroquinone ⇌  (extracellular space)

227. Hexanoate (n-C6:0) exchange
   Hexanoate (n-C6:0) ⇌  (extracellular space)

228. Hypoxanthine exchange
   Hypoxanthine ⇌  (extracellular space)

229. Isobutyrate exchange
   Isobutyrate ⇌  (extracellular space)

230. Isocitrate exchange
   Isocitrate ⇌  (extracellular space)

231. L-Isoleucine exchange
   L-Isoleucine ⇌  (extracellular space)

232. IMP exchange
   IMP ⇌  (extracellular space)

233. Myo-Inositol exchange
   Myo-Inositol ⇌  (extracellular space)

234. Inosine exchange
   Inosine ⇌  (extracellular space)

235. Isethionic acid exchange
   Isethionic acid ⇌  (extracellular space)

236. EX_istfrnA_e
   Iron bound extracellular staphyloferrin A ⇌  (extracellular space)

237. EX_istfrnB_e
   Iron bound extracellular staphyloferrin B ⇌  (extracellular space)

238. Isethionate exchange
   Isethionate ⇌  (extracellular space)

239. K+ exchange
   Potassium ⇌  (extracellular space)

240. D-lactate exchange
   D-Lactate ⇌  (extracellular space)

241. L-Lactate exchange
   L-Lactate ⇌  (extracellular space)

242. Lactose exchange
   Lactose ⇌  (extracellular space)

243. L-Leucine exchange
   L-Leucine ⇌  (extracellular space)

244. Exchange reaction for leucylleucine
   Leucylleucine ⇌  (extracellular space)

245. Lipoate exchange
   Lipoate ⇌  (extracellular space)

246. D Lysine exchange
   D-Lysine ⇌  (extracellular space)

247. L-Lysine exchange
   L-Lysine ⇌  (extracellular space)

248. EX_lysglugly_e
   Lysine-glutamine-glycine tripeptide ⇌  (extracellular space)

249. L-Malate exchange
   L-Malate ⇌  (extracellular space)

250. Maltose exchange
   Maltose ⇌  (extracellular space)

251. Maltohexaose exchange
   Maltohexaose ⇌  (extracellular space)

252. Maltotriose exchange
   Maltotriose ⇌  (extracellular space)

253. D Mannose 1 phosphate exchange
   D-Mannose 1-phosphate ⇌  (extracellular space)

254. D-Mannose exchange
   D-Mannose ⇌  (extracellular space)

255. Methanol exchange
   Methanol ⇌  (extracellular space)

256. Met L ala L exchange
   Met L ala L C8H16N2O3S ⇌  (extracellular space)

257. D-Methionine exchange
   D-Methionine ⇌  (extracellular space)

258. L-Methionine exchange
   L-Methionine ⇌  (extracellular space)

259. L methionine R oxide exchange
   L methionine R oxide ⇌  (extracellular space)

260. L Methionine S oxide exchange
   L Methionine S oxide ⇌  (extracellular space)

261. L-methionine-R-sulfoxide exchange
   L-methionine-R-sulfoxide ⇌  (extracellular space)

262. L-Methionine S-oxide exchange
   L-Methionine Sulfoxide ⇌  (extracellular space)

263. Mg exchange
   Magnesium ⇌  (extracellular space)

264. S-Methyl-L-methionine exchange
   S-Methyl-L-methionine ⇌  (extracellular space)

265. Mn2+ exchange
   Manganese ⇌  (extracellular space)

266. D-Mannitol exchange
   D-Mannitol ⇌  (extracellular space)

267. Molybdate exchange
   Molybdate ⇌  (extracellular space)

268. Methanesulfonate exchange
   Methanesulfonate ⇌  (extracellular space)

269. N2 exchange
   Nitrogen ⇌  (extracellular space)

270. Nicotinate exchange
   Nicotinate ⇌  (extracellular space)

271. Ammonia exchange
   Ammonium ⇌  (extracellular space)

272. NMN exchange
   NMN ⇌  (extracellular space)

273. Nitrite exchange
   Nitrite ⇌  (extracellular space)

274. Nitrate exchange
   Nitrate ⇌  (extracellular space)

275. O2 exchange
   O2 ⇌  (extracellular space)

276. Octadecenoate (n-C18:1) exchange
   Octadecenoate (n-C18:1) ⇌  (extracellular space)

277. Octanoate (n-C8:0) exchange
   Octanoate (n-C8:0) ⇌  (extracellular space)

278. Exchange of Ornithine
   D-Ornithine ⇌  (extracellular space)

279. Ornithine exchange
   L Ornithine ⇌  (extracellular space)

280. Ornithine exchange
   Ornithine ⇌  (extracellular space)

281. Orotate exchange
   Orotate ⇌  (extracellular space)

282. Oxalate exchange
   Oxalate ⇌  (extracellular space)

283. Phenylacetic acid exchange
   Phenylacetic acid ⇌  (extracellular space)

284. Phenylacetaldehyde exchange
   Phenylacetaldehyde ⇌  (extracellular space)

285. Phenylethyl alcohol exchange
   Phenylethyl alcohol ⇌  (extracellular space)

286. Phenethylamine exchange
   Phenethylamine ⇌  (extracellular space)

287. EX pentso3 LPAREN e RPAREN
   Pentanesulfonate ⇌  (extracellular space)

288. Phosphoenolpyruvate exchange
   Phosphoenolpyruvate ⇌  (extracellular space)

289. L-Phenylalanine exchange
   L-Phenylalanine ⇌  (extracellular space)

290. Protoheme exchange
   Protoheme ⇌  (extracellular space)

291. Phosphate exchange
   Phosphate ⇌  (extracellular space)

292. EX pime LPAREN e RPAREN
   Pimelate ⇌  (extracellular space)

293. (R)-Pantothenate exchange
   (R)-Pantothenate ⇌  (extracellular space)

294. Propionate exchange
   Propionate (n-C3:0) ⇌  (extracellular space)

295. Propanoyl phosphate exchange
   Propanoyl phosphate ⇌  (extracellular space)

296. Diphosphate exchange
   Diphosphate ⇌  (extracellular space)

297. L-Proline exchange
   L-Proline ⇌  (extracellular space)

298. L-Prolinylglycine exchange
   L-Prolinylglycine ⇌  (extracellular space)

299. EX_prohisglu_e
   Proline-histidine-glutamine tripeptide ⇌  (extracellular space)

300. Pentanoate exchange
   Pentanoate ⇌  (extracellular space)

301. Putrescine exchange
   Putrescine ⇌  (extracellular space)

302. Pyoverdine  P putida specific  exchange
   Pyoverdine P putida specific ⇌  (extracellular space)

303. Pyruvate exchange
   Pyruvate ⇌  (extracellular space)

304. D-Ribose exchange
   D-Ribose ⇌  (extracellular space)

305. Riboflavin exchange
   Riboflavin C17H20N4O6 ⇌  (extracellular space)

306. L-Rhamnose exchange
   L-Rhamnose ⇌  (extracellular space)

307. N-Ribosylnicotinamide Exchange
   N Ribosylnicotinamide ⇌  (extracellular space)

308. EX s LPAREN e RPAREN
   Sulfur ⇌  (extracellular space)

309. 4-Hydroxy-benzyl alcohol exchange
   Salicylate ⇌  (extracellular space)

310. Salmochelin-S2 Exchange
   Salmochelin-S2 ⇌  (extracellular space)

311. Salmochelin-S2-Fe-III Exchange
   Salmochelin-S2-Fe-III ⇌  (extracellular space)

312. Salmochelin S4 exchange
   Salmochelin-S4 ⇌  (extracellular space)

313. Salmochelin S4 Fe III exchange
   Salmochelin-S4-Fe-III ⇌  (extracellular space)

314. Salmochelin SX exchange
   Salmochelin-SX ⇌  (extracellular space)

315. Salicin exchange
   Salicin ⇌  (extracellular space)

316. D-Sorbitol exchange
   D-Sorbitol ⇌  (extracellular space)

317. Selenate exchange
   Selenate ⇌  (extracellular space)

318. D-Serine exchange
   D-Serine ⇌  (extracellular space)

319. L-Serine exchange
   L-Serine ⇌  (extracellular space)

320. EX_serglugly_e
   Serine-glutamine-glycine tripeptide ⇌  (extracellular space)

321. Selenite exchange
   Selenite ⇌  (extracellular space)

322. Sulfite exchange
   Sulfite ⇌  (extracellular space)

323. Sulfate exchange
   Sulfate ⇌  (extracellular space)

324. Spermidine exchange
   Spermidine ⇌  (extracellular space)

325. EX_stfrnA_e
   Staphyloferrin A ⇌  (extracellular space)

326. EX_stfrnB_e
   Staphyloferrin B ⇌  (extracellular space)

327. Sucrose exchange
   Sucrose ⇌  (extracellular space)

328. Sulfoacetate exchange
   Sulfoacetate ⇌  (extracellular space)

329. Sulfoacetate exchange
   Sulfoacetate ⇌  (extracellular space)

330. Taurine exchange
   Taurine ⇌  (extracellular space)

331. Thiocyanate exchange
   Thiocyanate ⇌  (extracellular space)

332. Thiamin exchange
   Thiamin ⇌  (extracellular space)

333. L-Threonine exchange
   L-Threonine ⇌  (extracellular space)

334. Thymine exchange
   Thymine ⇌  (extracellular space)

335. Thymidine exchange
   Thymidine ⇌  (extracellular space)

336. 2 4 6 Trinitrotoluene exchange
   2 4 6 Trinitrotoluene ⇌  (extracellular space)

337. EX tol LPAREN e RPAREN
   Toluene ⇌  (extracellular space)

338. Trehalose exchange
   Trehalose ⇌  (extracellular space)

339. L-Tryptophan exchange
   L-Tryptophan ⇌  (extracellular space)

340. Thiosulfate exchange
   Thiosulfate ⇌  (extracellular space)

341. Trithionate Exchange
   Trithionate ⇌  (extracellular space)

342. L-Tyrosine exchange
   L-Tyrosine ⇌  (extracellular space)

343. EX_uaccg_e
   UDP-N-acetyl-3-O-(1-carboxyvinyl)-D-glucosamine ⇌  (extracellular space)

344. Undecaprenyl diphosphate exchange
   Undecaprenyl diphosphate ⇌  (extracellular space)

345. Undecaprenyl phosphate exchange
   Undecaprenyl phosphate ⇌  (extracellular space)

346. UMP exchange
   UMP ⇌  (extracellular space)

347. Uracil exchange
   Uracil ⇌  (extracellular space)

348. Urate exchange
   Urate ⇌  (extracellular space)

349. Uridine exchange
   Uridine ⇌  (extracellular space)

350. L-Valine exchange
   L-Valine ⇌  (extracellular space)

351. Xanthine exchange
   Xanthine ⇌  (extracellular space)

352. Xanthosine 5'-phosphate exchange
   Xanthosine 5'-phosphate ⇌  (extracellular space)

353. Xanthosine exchange
   Xanthosine ⇌  (extracellular space)

354. D-Xylose exchange
   D-Xylose ⇌  (extracellular space)

355. Zinc exchange
   Zinc ⇌  (extracellular space)